# Cardiolipin Biosynthesis CL(18:2(9Z,12Z)/22:5(7Z,10Z,13Z,16Z,19Z)/22:5(4Z,7Z,10Z,13Z,16Z)/18:1(11Z)) (SMP0029518, PW030395)

Organism: Homo sapiens
Category: Metabolic

## Description
Cardiolipin (CL) is an important component of the inner mitochondrial membrane where it constitutes about 20% of the total lipid composition. It is essential for the optimal function of numerous enzymes that are involved in mitochondrial energy metabolism. (Wikipedia) Cardiolipin biosynthesis occurs mainly in the mitochondria, but there also exists an alternative synthesis route for CDP-diacylglycerol that takes place in the endoplasmic reticulum. This second route may supplement this pathway. All membrane-localized enzymes are coloured dark green in the image. First, dihydroxyacetone phosphate (or glycerone phosphate) from glycolysis is used by the cytosolic enzyme glycerol-3-phosphate dehydrogenase [NAD(+)] to synthesize sn-glycerol 3-phosphate. Second, the mitochondrial outer membrane enzyme glycerol-3-phosphate acyltransferase esterifies an acyl-group to the sn-1 position of sn-glycerol 3-phosphate to form 1-acyl-sn-glycerol 3-phosphate (lysophosphatidic acid or LPA). Third, the enzyme 1-acyl-sn-glycerol-3-phosphate acyltransferase converts LPA into phosphatidic acid (PA or 1,2-diacyl-sn-glycerol 3-phosphate) by esterifying an acyl-group to the sn-2 position of the glycerol backbone. PA is then transferred to the inner mitochondrial membrane to continue cardiolipin synthesis. Fourth, magnesium-dependent phosphatidate cytidylyltransferase catalyzes the conversion of PA into CDP-diacylglycerol. Fifth, CDP-diacylglycerol--glycerol-3-phosphate 3-phosphatidyltransferase synthesizes phosphatidylglycerophosphate (PGP). Sixth, phosphatidylglycerophosphatase and protein-tyrosine phosphatase dephosphorylates PGP to form phosphatidylglycerol (PG). Last, cardiolipin synthase catalyzes the synthesis of cardiolipin by transferring a phosphatidyl group from a second CDP-diacylglycerol to PG. It requires a divalent metal cation cofactor.

## Proteins
Phosphatidate cytidylyltransferase 2 (CDS2, O95674); Cardiolipin synthase (CRLS1, Q9UJA2); CDP-diacylglycerol--glycerol-3-phosphate 3-phosphatidyltransferase, mitochondrial (PGS1, Q32NB8); Glycerol-3-phosphate acyltransferase 1, mitochondrial (GPAM, Q9HCL2); Glycerol-3-phosphate dehydrogenase [NAD(+)], cytoplasmic (GPD1, P21695); Phosphatidylglycerophosphatase and protein-tyrosine phosphatase 1 (PTPMT1, Q8WUK0); 1-acyl-sn-glycerol-3-phosphate acyltransferase epsilon (AGPAT5, Q9NUQ2)

## Metabolites
CDP-DG(18:2(9Z,12Z)/22:5(7Z,10Z,13Z,16Z,19Z)); CDP-DG(22:5(4Z,7Z,10Z,13Z,16Z)/18:1(11Z)); CL(18:2(9Z,12Z)/22:5(7Z,10Z,13Z,16Z,19Z)/22:5(4Z,7Z,10Z,13Z,16Z)/18:1(11Z)); Clupanodonoyl-CoA; Coenzyme A; Cytidine monophosphate; Cytidine triphosphate; Dihydroxyacetone phosphate; Glycerol 3-phosphate; Hydrogen Ion; LPA(18:2(9Z,12Z)/0:0); Linoleoyl-CoA; NAD; NADH; PA(18:2(9Z,12Z)/22:5(7Z,10Z,13Z,16Z,19Z)); PG(18:2(9Z,12Z)/22:5(7Z,10Z,13Z,16Z,19Z)); PGP(18:2(9Z,12Z)/22:5(7Z,10Z,13Z,16Z,19Z)); Phosphate; Pyrophosphate; Water

## Reactions and transport
1. NADH + Dihydroxyacetone phosphate + Hydrogen Ion => NAD + Glycerol 3-phosphate; catalysed by Glycerol-3-phosphate dehydrogenase [NAD(+)], cytoplasmic (GPD1)
2. Linoleoyl-CoA + Glycerol 3-phosphate => Coenzyme A + LPA(18:2(9Z,12Z)/0:0); catalysed by Glycerol-3-phosphate acyltransferase 1, mitochondrial (GPAM)
3. Clupanodonoyl-CoA + LPA(18:2(9Z,12Z)/0:0) => Coenzyme A + PA(18:2(9Z,12Z)/22:5(7Z,10Z,13Z,16Z,19Z)); catalysed by 1-acyl-sn-glycerol-3-phosphate acyltransferase epsilon (AGPAT5)
4. PA(18:2(9Z,12Z)/22:5(7Z,10Z,13Z,16Z,19Z)) + Cytidine triphosphate => CDP-DG(18:2(9Z,12Z)/22:5(7Z,10Z,13Z,16Z,19Z)) + Pyrophosphate; catalysed by Phosphatidate cytidylyltransferase 2 (CDS2); EC 2.7.7.41
5. CDP-DG(18:2(9Z,12Z)/22:5(7Z,10Z,13Z,16Z,19Z)) + Glycerol 3-phosphate => Cytidine monophosphate + PGP(18:2(9Z,12Z)/22:5(7Z,10Z,13Z,16Z,19Z)); catalysed by CDP-diacylglycerol--glycerol-3-phosphate 3-phosphatidyltransferase, mitochondrial (PGS1); EC 2.7.8.5
6. Water + PGP(18:2(9Z,12Z)/22:5(7Z,10Z,13Z,16Z,19Z)) => PG(18:2(9Z,12Z)/22:5(7Z,10Z,13Z,16Z,19Z)) + Phosphate; catalysed by Phosphatidylglycerophosphatase and protein-tyrosine phosphatase 1 (PTPMT1)
7. PG(18:2(9Z,12Z)/22:5(7Z,10Z,13Z,16Z,19Z)) + CDP-DG(22:5(4Z,7Z,10Z,13Z,16Z)/18:1(11Z)) => Cytidine monophosphate + CL(18:2(9Z,12Z)/22:5(7Z,10Z,13Z,16Z,19Z)/22:5(4Z,7Z,10Z,13Z,16Z)/18:1(11Z)); catalysed by Cardiolipin synthase (CRLS1)

## Linked pathways
Glycolysis via Dihydroxyacetone phosphate

## References
PMID 16678169, PMID 21173190, PMID 22409430, PMID 18238778, PMID 16460752, PMID 24549054, PMID 7772607, PMID 14702039, PMID 17974005